Oxidative Phosphorylation in Homo sapiens
Subsystem of iMOLT4 (opencobra/cobratoolbox), a genome-scale metabolic model of Homo sapiens. It holds 6 reactions and 47 genes.

1. ATP synthase (four protons for one ATP), EC 3.6.3.14
   4 H+ [cytosol] + ADP [mitochondrion] + phosphate [mitochondrion] → 3 H+ [mitochondrion] + H2O [mitochondrion] + ATP(4-) [mitochondrion]
   Genes: (ATP5F1A and ATP5F1C and ATP5F1D and ATP5F1B and ATP5F1E or ATP5F1D and ATP5F1B and ATP5F1A and ATP5F1C and ATP5F1E or ATP5F1D and ATP5F1A and ATP5F1B and ATP5F1C and ATP5F1E or ATP5F1D and ATP5F1C and ATP5F1B and ATP5F1A and ATP5F1E or ATP5F1D and ATP5F1C and ATP5F1A and ATP5F1E and ATP5F1B or ATP5F1D and ATP5F1E and ATP5F1B and ATP5F1A and ATP5F1C or ATP5F1D and ATP5F1C and ATP5F1A and ATP5F1B and ATP5F1E or ATP5F1D and ATP5F1C and ATP5F1E and ATP5F1B and ATP5F1A or ATP5F1D and ATP5F1B and ATP5F1A and ATP5F1C and ATP5F1E or ATP5F1A and ATP5F1D and ATP5F1E and ATP5F1B and ATP5F1C or ATP5F1D and ATP5F1A and ATP5F1B and ATP5F1C and ATP5F1E or ATP5F1D and ATP5F1A and ATP5F1E and ATP5F1B and ATP5F1C or ATP5F1C and ATP5F1D and ATP5F1A and ATP5F1B and ATP5F1E or ATP5F1D and ATP5F1A and ATP5F1C and ATP5F1B and ATP5F1E or ATP5F1A and ATP5F1C and ATP5F1D and ATP5F1E and ATP5F1B or ATP5F1C and ATP5F1D and ATP5F1E and ATP5F1B and ATP5F1A or ATP5F1D and ATP5F1A and ATP5F1E and ATP5F1B and ATP5F1C or ATP5F1A and ATP5F1D and ATP5F1B and ATP5F1C and ATP5F1E or ATP5F1D and ATP5F1A and ATP5F1E and ATP5F1B and ATP5F1C or ATP5F1C and ATP5F1D and ATP5F1A and ATP5F1E and ATP5F1B or ATP5F1D and ATP5F1E and ATP5F1B and ATP5F1A and ATP5F1C or ATP5F1C and ATP5F1D and ATP5F1B and ATP5F1A and ATP5F1E or ATP5F1D and ATP5F1A and ATP5F1C and ATP5F1E and ATP5F1B or ATP5F1D and ATP5F1A and ATP5F1B and ATP5F1C and ATP5F1E) and (ATP5MG and NSF and ATP5PD and ATP5MF and ATP5PB and ATP5PF and ATP5MC3 and ATP5ME or NSF and ATP5PF and ATP5ME and ATP5MC1 and ATP5PB and ATP5MG and ATP5PD and ATP5MF or ATP5MG and NSF and ATP5MC1 and ATP5PD and ATP5PB and ATP5PF and ATP5MF and ATP5ME or ATP5MG and ATP5MC3 and NSF and ATP5PD and ATP5MF and ATP5PF and ATP5ME and ATP5PB or NSF and ATP5MF and ATP5PB and ATP5PD and ATP5ME and ATP5MC1 and ATP5MG and ATP5PF or ATP5MG and NSF and ATP5MC1 and ATP5PF and ATP5MF and ATP5PD and ATP5ME and ATP5PB or ATP5MG and ATP5MC2 and NSF and ATP5PD and ATP5MF and ATP5PB and ATP5PF and ATP5ME or ATP5MC3 and NSF and ATP5PF and ATP5PB and ATP5PD and ATP5ME and ATP5MG and ATP5MF or NSF and ATP5PB and ATP5PD and ATP5ME and ATP5MG and ATP5PF and ATP5MC3 and ATP5MF or ATP5MG and NSF and ATP5PD and ATP5PB and ATP5PF and ATP5MF and ATP5MC3 and ATP5ME or NSF and ATP5PD and ATP5PB and ATP5PF and ATP5ME and ATP5MG and ATP5MF and ATP5MC3 or ATP5MG and NSF and ATP5PD and ATP5PB and ATP5MF and ATP5PF and ATP5ME and ATP5MC1 or NSF and ATP5MF and ATP5PD and ATP5PB and ATP5ME and ATP5MG and ATP5MC2 and ATP5PF or NSF and ATP5PD and ATP5ME and ATP5PB and ATP5MG and ATP5PF and ATP5MC3 and ATP5MF or ATP5MC3 and NSF and ATP5PD and ATP5PF and ATP5ME and ATP5PB and ATP5MG and ATP5MF or ATP5MG and ATP5PD and NSF and ATP5MF and ATP5MC2 and ATP5ME and ATP5PF and ATP5PB or NSF and ATP5PD and ATP5PB and ATP5ME and ATP5MG and ATP5MC2 and ATP5MF and ATP5PF or ATP5MC3 and NSF and ATP5MF and ATP5PD and ATP5PF and ATP5ME and ATP5PB and ATP5MG or ATP5MG and ATP5MC3 and NSF and ATP5PD and ATP5PF and ATP5MF and ATP5ME and ATP5PB or ATP5MG and ATP5MC2 and NSF and ATP5PD and ATP5MF and ATP5PB and ATP5PF and ATP5ME or ATP5MG and ATP5MC3 and NSF and ATP5PD and ATP5PF and ATP5MF and ATP5ME and ATP5PB or ATP5MG and NSF and ATP5MC1 and ATP5MF and ATP5PB and ATP5PD and ATP5PF and ATP5ME or ATP5MG and NSF and ATP5MC1 and ATP5PD and ATP5PB and ATP5PF and ATP5MF and ATP5ME or NSF and ATP5PD and ATP5PB and ATP5ME and ATP5MG and ATP5MC3 and ATP5MF and ATP5PF or NSF and ATP5PD and ATP5PF and ATP5ME and ATP5PB and ATP5MG and ATP5MC2 and ATP5MF or NSF and ATP5PB and ATP5MF and ATP5PD and ATP5ME and ATP5MG and ATP5PF and ATP5MC3 or ATP5MG and NSF and ATP5MC1 and ATP5PF and ATP5PD and ATP5PB and ATP5MF and ATP5ME or NSF and ATP5MF and ATP5PD and ATP5PB and ATP5ME and ATP5MG and ATP5MC3 and ATP5PF or ATP5MG and ATP5MC3 and NSF and ATP5PD and ATP5PB and ATP5MF and ATP5PF and ATP5ME or NSF and ATP5MF and ATP5PD and ATP5PB and ATP5PF and ATP5ME and ATP5MC3 and ATP5MG or ATP5MG and ATP5MC2 and NSF and ATP5PD and ATP5PB and ATP5PF and ATP5MF and ATP5ME or NSF and ATP5PD and ATP5PB and ATP5PF and ATP5ME and ATP5MC1 and ATP5MG and ATP5MF or NSF and ATP5PB and ATP5PD and ATP5ME and ATP5MC1 and ATP5MG and ATP5PF and ATP5MF or ATP5MG and ATP5MC2 and NSF and ATP5PD and ATP5PF and ATP5MF and ATP5ME and ATP5PB or ATP5MG and NSF and ATP5PD and ATP5MF and ATP5PB and ATP5PF and ATP5ME and ATP5MC3 or NSF and ATP5MF and ATP5PD and ATP5ME and ATP5PB and ATP5MG and ATP5MC3 and ATP5PF or NSF and ATP5PD and ATP5ME and ATP5PB and ATP5MG and ATP5MC2 and ATP5MF and ATP5PF or ATP5MG and ATP5MC3 and NSF and ATP5PD and ATP5MF and ATP5PB and ATP5PF and ATP5ME or ATP5MG and NSF and ATP5PD and ATP5MC1 and ATP5PF and ATP5MF and ATP5ME and ATP5PB or ATP5MG and ATP5MC3 and NSF and ATP5PD and ATP5MF and ATP5PB and ATP5PF and ATP5ME or ATP5MG and ATP5MC2 and NSF and ATP5PD and ATP5PB and ATP5PF and ATP5MF and ATP5ME or ATP5MG and NSF and ATP5PD and ATP5MF and ATP5PB and ATP5PF and ATP5MC3 and ATP5ME or NSF and ATP5PD and ATP5PB and ATP5ME and ATP5MC1 and ATP5MG and ATP5PF and ATP5MF or NSF and ATP5PF and ATP5MF and ATP5PD and ATP5PB and ATP5ME and ATP5MG and ATP5MC3 or NSF and ATP5MF and ATP5PD and ATP5ME and ATP5MC1 and ATP5PB and ATP5MG)

2. Inorganic diphosphatase, EC 3.6.1.1
   H2O + Diphosphate → H+ + 2 phosphate  (cytosol)
   Genes: PPA1

3. Inorganic diphosphatase, EC 3.6.1.1
   H2O + Diphosphate → H+ + 2 phosphate  (mitochondrion)
   Genes: (PPA2) or (PPA2) or (PPA2) or (PPA2)

4. Cytochromecoxidase,mitochondrialComplexIV, EC 1.9.3.1
   8 H+ [mitochondrion] + O2 [mitochondrion] + 4 Ferrocytochrome C [mitochondrion] → 4 H+ [cytosol] + 2 H2O [mitochondrion] + 4 Ferricytochrome c [mitochondrion]

5. CYOR-u10m
   2 H+ [mitochondrion] + 2 Ferricytochrome c [mitochondrion] + Ubiquinol-10 [mitochondrion] → 4 H+ [cytosol] + ubiquinone-10 [mitochondrion] + 2 Ferrocytochrome C [mitochondrion]
   Genes: (UQCRC1) and (UQCRH) and (MT-CYB) and (UQCR11) and (UQCR10) and (UQCRC2) and (CYC1) and (UQCRFS1) and (UQCRQ) and (UQCRB) or (UQCRC1) and (UQCRH) and (UQCR10) and (UQCR11) and (MT-CYB) and (UQCRC2) and (UQCRFS1) and (CYC1) and (UQCRQ) and (UQCRB)

6. Cytochrome c oxidase, mitochondrial Complex IV
   7.92 H+ [mitochondrion] + O2 [mitochondrion] + 4 Ferrocytochrome C [mitochondrion] → 4 H+ [cytosol] + 1.96 H2O [mitochondrion] + 4 Ferricytochrome c [mitochondrion] + 0.02 Superoxide anion [mitochondrion]
   Genes: (COX8A) and (COX7A2) and (COX5B) and (COX4I1) and (COX8C) and (COX7A2L) and (COX7C) and (MT-CO1) and (COX7B) and (COX6A2) and (COX6C) and (MT-CO2) and (COX5A) and (COX6B2) and (MT-CO3) and (COX7B2) and (COX7A1) and (COX6B1) and (COX4I2) and (COX6A1)